Organism: Providencia alcalifaciens DSM 30120
Category: Metabolite Pathway / Metabolic
Propagated by homology from SMP0290490

Description:
The benzoate degradation pathway involves the conversion of benzoate into intermediates that can enter central metabolic pathways such as the TCA cycle. This process is mediated by the catBCIJFD operon, which encodes enzymes responsible for the ortho-cleavage pathway of catechol, a key intermediate in benzoate catabolism. The catBCIJFD operon is made up of 6 genes (catB, catC, catI, catJ, catF and catD). It is regulated by two genes outside of the operon - CatM and an adjacent gene, benM, which encode LysR-type transcriptional regulators that can act both as activators and repressors of the catBCIJFD operon. cis,cis-muconate (CCM), produced from catechol ring cleavage, interacts with the LysR-type transcriptional regulator, to activate expression catBCIJFD operon. catB encodes Muconate cycloisomerase 1, an enzyme that converts cis,cis-muconate (a product of catechol cleavage) into muconolactone, catC encodes Muconolactone Delta-isomerase, which converts muconolactone into beta-ketoadipate enol-lactone, catD encodes β-ketoadipate enol-lactone hydrolase II also referred to as 3-oxoadipate enol-lactonase 2, which catalyzes the formation of beta-ketoadipate from beta-ketoadipate enol-lactone, catI and catJ encode 3-oxoadipate CoA-transferase subunit A and 3-oxoadipate CoA-transferase subunit B, which catalyze conversion of beta-ketoadipate to beta-ketoadipyl-CoA and lastly, catF encodes Beta-ketoadipyl-CoA thiolase, which converts beta-ketoadipyl-CoA into Succinyl-CoA and Acetyl-CoA which can then enter the TCA cycle.

Pathway: Benzoate degradation (catBCIJFD Operon activation) (SMP0536768)